GCA_001729785.1 (dienerlab/2026_strain_course): glycine betaine degradation I
Organism: an organism or community that the file does not name
5 reactions and 4 genes.

- H2O + O2 + Sarcosine => H2O2 + Glycine + Formaldehyde in the cytosol. Sarcosine:oxygen oxidoreductase (demethylating) (EC 1.5.3.1), encoded by CP017183_1_1552.
- H2O + Glycine + 5-10-Methylenetetrahydrofolate <=> L-Serine + Tetrahydrofolate in the cytosol. 5,10-Methylenetetrahydrofolate:glycine hydroxymethyltransferase (EC 2.1.2.1), encoded by CP017183_1_3153.
- L-Serine => Pyruvate + NH3 in the cytosol. L-serine ammonia-lyase (EC 4.3.1.19), encoded by CP017183_1_3745 or CP017183_1_4163.
- L-Serine + H4MPT => H2O + Glycine + 5,10-Methylenetetrahydromethanopterin in the cytosol. 5,10-methylenetetrahydromethanopterin:glycine hydroxymethyltransferase (EC 2.1.2.1), encoded by CP017183_1_3153. Closed in the default model.
- H2O + 2-iminiopropanoate => Pyruvate + NH3 in the cytosol. 2-iminopropanoate deaminase (EC 3.5.99.10), no gene assigned.

Genes: CP017183_1_3745, CP017183_1_4163, CP017183_1_1552, CP017183_1_3153